One subsystem of Path2Models BMID000000142151, a genome-scale metabolic model of Treponema pallidum subsp. pallidum (strain Chicago): 1 reaction and 1 gene.
The model assigns no subsystems; reactions are grouped by the KEGG pathway of their KEGG reaction, so a group may be only a fragment of its pathway. Arrows are two-way because the pipeline did not curate directions.

1. delta2-isopentenyl-diphosphate:tRNA isopentenyltransferase, EC 2.5.1.75, 2.5.1.8
   Dimethylallyl diphosphate + polynucleotide <-> diphosphate(3-) + tRNA containing 6-isopentenyladenosine  (intracellular)
   Genes: TPChic_0637

Subsystem: Zeatin biosynthesis